One subsystem of CCRF_CEM_Zielinski_2017_core (PhysiCelldFBA/dfba_sbml_models), a genome-scale metabolic model of Homo sapiens: 4 reactions and 2 genes.
The model file names no subsystems; reactions are grouped by the subsystem or pathway that their identifiers have in BiGG, VMH, KEGG or MetaCyc, so a group may be only a fragment of its pathway.

reaction | equation | compartment | EC | gene rule | PMID
palmitoyl-CoA desaturase (n-C16:0CoA -> n-C16:1CoA) | H+ + NADH + O2 + Palmitoyl-CoA (n-C16:0CoA) → 2 H2O + Hexadecenoyl-CoA (n-C16:1CoA) + NAD+ | cytosol | - | SCD | -
fatty-acyl-CoA synthase (n-C18:0CoA) | 3 H+ + Malonyl-CoA + 2 NADPH + Palmitoyl-CoA (n-C16:0CoA) → CO2 + CoA + H2O + 2 NADP+ + Stearoyl-CoA (n-C18:0CoA) | cytosol | 2.3.1.86 | FASN | -
stearoyl-CoA desaturase (n-C18:0CoA -> n-C18:1CoA) | H+ + NADH + O2 + Stearoyl-CoA (n-C18:0CoA) → 2 H2O + NAD+ + Octadecenoyl-CoA (n-C18:1CoA) | cytosol | - | SCD | -
b-ketoacyl synthetase (palmitate, n-C16:0) | Acetyl-CoA + 20 H+ + 7 Malonyl-CoA + 14 NADPH → 7 CO2 + 8 CoA + 6 H2O + Hexadecanoate (n-C16:0) + 14 NADP+ | cytosol | 2.3.1.41, 2.3.1.85 | FASN | -

Genes: SCD, FASN

Subsystem: Fatty acid elongation